A KEGG organism pathway
Organism: Coxiella burnetii CbuG_Q212 (Prokaryotes > Bacteria > other Gammaproteobacteria > Coxiella)
Genes are placed on KEGG's reference pathway by orthology. The organism may not use every step.

Reactions:
UDP-alpha-D-galactose <=> UDP-glucose. UDP-glucose <=> UDP-alpha-D-galactose (R00291, EC 5.1.3.2). Catalysed by UDP-glucose 4-epimerase: CbuG_1326.
D-Tagatose 6-phosphate <=> D-Tagatose 1,6-bisphosphate. D-Tagatose 6-phosphate + ATP <=> D-Tagatose 1,6-bisphosphate + ADP (R03236, EC 2.7.1.11). Catalysed by 6-phosphofructokinase 1: pfkA (CbuG_1664); ATP-dependent phosphofructokinase / diphosphate-dependent phosphofructokinase: CbuG_0736.
D-Tagatose 6-phosphate <=> D-Tagatose 1,6-bisphosphate. CTP + D-Tagatose 6-phosphate <=> CDP + D-Tagatose 1,6-bisphosphate (R03237, EC 2.7.1.11). Catalysed by 6-phosphofructokinase 1: pfkA.
D-Tagatose 6-phosphate <=> D-Tagatose 1,6-bisphosphate. UTP + D-Tagatose 6-phosphate <=> UDP + D-Tagatose 1,6-bisphosphate (R03238, EC 2.7.1.11). Catalysed by 6-phosphofructokinase 1: pfkA.
D-Tagatose 6-phosphate <=> D-Tagatose 1,6-bisphosphate. ITP + D-Tagatose 6-phosphate <=> IDP + D-Tagatose 1,6-bisphosphate (R03239, EC 2.7.1.11). Catalysed by 6-phosphofructokinase 1: pfkA.
D-Glucose 1-phosphate <=> UDP-glucose. UTP + D-Glucose 1-phosphate <=> Diphosphate + UDP-glucose (R00289, EC 2.7.7.9). Catalysed by UTP--glucose-1-phosphate uridylyltransferase: galU (CbuG_1152).
D-Glucose 1-phosphate <=> alpha-D-Glucose 6-phosphate (R00959, EC 5.4.2.2). Catalysed by phosphomannomutase / phosphoglucomutase: algC (CbuG_1711).

Name of this pathway: Galactose metabolism - Coxiella burnetii CbuG_Q212
KEGG pathway cbg00052
Class: Metabolism > Carbohydrate metabolism
